Lactobacillus sp. UMNPBX8 (Tjmoutinho/Lactobacillus): Pantothenate and CoA biosynthesis
Organism: Lactobacillus sp. UMNPBX8
9 reactions and 4 genes.
The model file names no subsystems; reactions are grouped by the subsystem or pathway that their identifiers have in BiGG, VMH, KEGG or MetaCyc, so a group may be only a fragment of its pathway.

- ATP + PAN ⇌ ADP + H+ + 4-phosphopantothenate in the cytosol. ATP:pantothenate 4'-phosphotransferase (EC 2.7.1.33), encoded by 2042039_._3_._peg_._2184 or 2042039_._3_._peg_._2184.
- CTP + L-Cysteine + 4-phosphopantothenate → PPi + CMP + 2 H+ + (R)-4'-Phosphopantothenoyl-L-cysteine in the cytosol. (R)-4'-Phosphopantothenate:L-cysteine ligase (EC 6.3.2.5), encoded by 2042039_._3_._peg_._1980.
- ATP + N-Pantothenoylcysteine ⇌ ADP + H+ + (R)-4'-Phosphopantothenoyl-L-cysteine in the cytosol. ATP:pantothenate 4'-phosphotransferase (EC 2.7.1.33), encoded by 2042039_._3_._peg_._2184.
- H+ + (R)-4'-Phosphopantothenoyl-L-cysteine → CO2 + Phosphopantetheine in the cytosol. N-[(R)-4'-Phosphopantothenoyl]-L-cysteine carboxy-lyase (EC 4.1.1.36), encoded by 2042039_._3_._peg_._1980 and 2042039_._3_._peg_._1980.
- ATP + Phosphopantetheine ⇌ PPi + Dephospho-CoA in the cytosol. ATP:pantetheine-4'-phosphate adenylyltransferase (EC 2.7.7.3), encoded by 2042039_._3_._peg_._1127.
- ATP + Dephospho-CoA → ADP + CoA + H+ in the cytosol. ATP:dephospho-CoA 3'-phosphotransferase (EC 2.7.1.24), encoded by 2042039_._3_._peg_._1386.
- ATP + Pantetheine ⇌ ADP + H+ + Phosphopantetheine in the cytosol. ATP:pantothenate 4'-phosphotransferase (EC 2.7.1.33, 2.7.1.34), encoded by 2042039_._3_._peg_._2184.
- 2 H+ + Phosphopantetheine + apo-ACP → H2O + ACP in the cytosol. [Acyl-carrier-protein] 4'-pantetheine-phosphohydrolase (EC 3.1.4.14), no gene assigned.
- ATP + L-Cysteine + 4-phosphopantothenate → PPi + AMP + 2 H+ + (R)-4'-Phosphopantothenoyl-L-cysteine in the cytosol. (R)-4'-Phosphopantothenate:L-cysteine ligase (EC 6.3.2.5, 6.3.2.51), encoded by 2042039_._3_._peg_._1980.